AGORA2 Staphylococcus aureus subsp aureus str JKD6009: Glutathione metabolism
Organism: Staphylococcus aureus subsp aureus str JKD6009
6 reactions and 4 genes.

- L-3-Cyanoalanine + L-glutamate + H+ <=> gamma-Glutamyl-beta-cyanoalanine + H2O in the cytosol. (5-Glutamyl)-peptide:amino-acid 5-glutamyltransferase (EC 2.3.2.2), encoded by SA009_RS03810. MetaNetX MNXR74185.
- L-3-Cyanoalanine + L-glutamate + 2 H+ => gamma-Glutamyl-3-aminopropiononitrile + CO2 + H2O in the cytosol. (5-Glutamyl)-peptide:amino-acid 5-glutamyltransferase (EC 2.3.2.2), encoded by SA009_RS03810. MetaNetX MNXR79647.
- L-cysteinylglycine + H2O => L-cysteine + Glycine in the cytosol. Alanyl Aminopeptidase (Cys-Gly) (EC 3.4.11.1, 3.4.11.2, 3.4.11.23, 3.4.13.-, 3.4.13.18), encoded by SA009_RS07440 or SA009_RS02230 or SA009_RS00280. Rhea 28786; KEGG R00899; MetaNetX MNXR95828.
- ATP + L-cysteine + L-glutamate => ADP + gamma-L-Glutamyl-L-cysteine + H+ + phosphate in the cytosol. Gamma-Glutamylcysteine Synthetase (EC 6.3.2.2), no gene assigned. Rhea 13288; KEGG R00894; MetaNetX MNXR100074.
- ATP + gamma-L-Glutamyl-L-cysteine + Glycine => ADP + Reduced glutathione + H+ + phosphate in the cytosol. Glutathione Synthetase (EC 6.3.2.3), no gene assigned. Rhea 13560; KEGG R00497; MetaNetX MNXR100450.
- L-cysteinylglycine + L-glutamate => Reduced glutathione + H2O in the cytosol. Gamma-glutamyltransferase (EC 2.3.2.2), encoded by SA009_RS03810. MetaNetX MNXR31648.